MAG4 (Sahak212/metabolic_models): L-selenocysteine biosynthesis I (bacteria)
Organism: an organism or community that the file does not name
3 reactions and 3 genes.

reaction | equation | compartment | EC | gene rule | PMID
rxn02569_c0: ATP:selenide, water phosphotransferase | H2O + ATP + Selenide <=> Phosphate + 2 H+ + AMP + Selenophosphate | cytosol | 2.7.9.3 | contig_3_100820_99873 | -
rxn09244_c0: selenophosphate:L-seryl-tRNASec selenium transferase | H+ + Selenophosphate + L-Seryl-tRNA(Sec) <=> Phosphate + L-Selenocysteinyl-tRNA(Sec) | cytosol | 2.9.1.1 | contig_4_184900_183515 | -
rxn06446_c0: L-Serine:tRNA(Ser) ligase (AMP-forming) | ATP + L-Serine + tRNA(Ser) <=> PPi + 2 H+ + AMP + L-Seryl-tRNA(Ser) | cytosol | 6.1.1.11 | contig_2_819202_820467 | -

Genes: contig_3_100820_99873, contig_2_819202_820467, contig_4_184900_183515